515619.6 (emmamglass/PATHGENN): Galactose metabolism
Organism: Agathobacter rectalis ATCC 33656
22 reactions and 29 genes.
The model file names no subsystems; reactions are grouped by the subsystem or pathway that their identifiers have in BiGG, VMH, KEGG or MetaCyc, so a group may be only a fragment of its pathway.
Identifiers like ere:EUBREC_1385 are KEGG genes, often of other species, which seem to stand in for this genome's matching genes.

1. Lactose galactohydrolase, EC 3.2.1.108
   beta-Lactose + H2O ⇌ beta D-Galactose + ALPHA-D-GLUCOSE  (cytosol)
   Genes: ere:EUBREC_1385 or fmg:HYN48_03960 or ere:EUBREC_2033 or lacs:H4075_15315 or ere:EUBREC_2020 or ere:EUBREC_2034

2. Melibiose Galactohydrolase, EC 3.2.1.22
   Melibiose + H2O ⇌ alpha-D-Galactose + ALPHA-D-GLUCOSE  (cytosol)
   Genes: rto:RTO_02770 or ere:EUBREC_0489 or ere:EUBREC_3387

3. R06070, EC 3.2.1.-, 3.2.1.22
   Melitose + H2O ⇌ Sucrose + alpha-D-Galactose  (cytosol)
   Genes: rto:RTO_02770 or ere:EUBREC_0489 or ere:EUBREC_3387

4. Sucrose Alpha-Glucohydrolase, EC 3.2.1.10, 3.2.1.20, 3.2.1.26
   H2O + Sucrose ⇌ D-Fructose + ALPHA-D-GLUCOSE  (cytosol)
   Genes: ere:EUBREC_0891 or cbe:Cbei_0735 or ere:EUBREC_3678 or ere:EUBREC_0500 or gwc:GWCH70_0704 or ere:EUBREC_0257 or ere:EUBREC_0282

5. Stachyose Fructohydrolase, EC 3.2.1.26
   H2O + Stachyose ⇌ D-Fructose + Manninotriose  (cytosol)
   Genes: ere:EUBREC_0257 or ere:EUBREC_0282

6. Raffinose Fructohydrolase, EC 3.2.1.26
   H2O + Melitose ⇌ D-Fructose + Melibiose  (cytosol)
   Genes: ere:EUBREC_0257 or ere:EUBREC_0282

7. Manninotriose Galactohydrolase, EC 3.2.1.22
   Manninotriose + H2O ⇌ Galactose + Melibiose  (cytosol)
   Genes: rto:RTO_02770 or ere:EUBREC_0489 or ere:EUBREC_3387

8. Galactosylglycerol Galactohydrolase, EC 3.2.1.22
   Galactosylglycerol + H2O ⇌ Glycerol + Galactose  (cytosol)
   Genes: rto:RTO_02770 or ere:EUBREC_0489 or ere:EUBREC_3387

9. Melibiitol Galactohydrolase, EC 3.2.1.22
   Melibiitol + H2O ⇌ Sorbitol + Galactose  (cytosol)
   Genes: rto:RTO_02770 or ere:EUBREC_0489 or ere:EUBREC_3387

10. Epimelibiose Galactohydrolase, EC 3.2.1.22
   Epimelibiose + H2O ⇌ D-Mannose + Galactose  (cytosol)
   Genes: rto:RTO_02770 or ere:EUBREC_0489 or ere:EUBREC_3387

11. 3-O-Alpha-D-Galactosyl-1D-Myo-Inositol Galactohydrolase, EC 3.2.1.22
   Galactinol + H2O ⇌ L-Inositol + Galactose  (cytosol)
   Genes: rto:RTO_02770 or ere:EUBREC_0489 or ere:EUBREC_3387

12. ATP:D-galactose 1-phosphotransferase, EC 2.7.1.6
   ATP + Galactose ⇌ ADP + H+ + D-Galactose 1-phosphate  (cytosol)
   Genes: ere:EUBREC_1387

13. UDPglucose:alpha-D-galactose-1-phosphate uridylyltransferase, EC 2.7.7.12
   D-Galactose 1-phosphate + UDP-glucose ⇌ UDP-galactose + Glucose-1-phosphate  (cytosol)
   Genes: ere:EUBREC_1388

14. 4-epimerase, EC 5.1.3.2
   UDP-glucose ⇌ UDP-galactose  (cytosol)
   Genes: ere:EUBREC_1949 or ere:EUBREC_3245

15. UDP-D-galactopyranose furanomutase, EC 5.4.99.9
   UDP-galactose ⇌ UDP-D-galacto-1,4-furanose  (cytosol)
   Genes: ere:EUBREC_2761

16. R03634, EC 3.2.1.22
   Stachyose + H2O ⇌ Melitose + alpha-D-Galactose  (cytosol)
   Genes: rto:RTO_02770 or ere:EUBREC_0489 or ere:EUBREC_3387

17. Protein-N(pai)-phosphohistidine:sugar N(pai)-phosphotransferase, EC 2.7.1.69
   beta-Lactose + Protein N-pros-phosphohistidine ⇌ Lactose-6-phosphate + Protein histidine  (cytosol)
   Genes: scv:A4G25_04595 or cac:CA_C2965 or lfm:LF20184_07480 or cac:CA_C2964

18. Protein-N(Pai)-Phosphohistidine:D-Galactosamine N(Pai)-Phosphotransferase, EC 2.7.1.69
   D-Chondrosamine + Protein N-pros-phosphohistidine ⇌ D-Galactosamine 6-phosphate + Protein histidine  (cytosol)
   Genes: ppe:PEPE_0171

19. ATP:D-tagatose-6-phosphate 1-phosphotransferase, EC 2.7.1.11, 2.7.1.144, 2.7.1.56
   D-Tagatose 6-phosphate + ATP ⇌ D-Tagatose 1,6-biphosphate + ADP + H+  (cytosol)
   Genes: ere:EUBREC_2314 or ere:EUBREC_0327 or ert:EUR_20890

20. CTP:D-Tagatose 6-phosphate 1-phosphotransferase, EC 2.7.1.11
   CTP + D-Tagatose 6-phosphate ⇌ H+ + CDP + D-Tagatose 1,6-biphosphate  (cytosol)
   Genes: ert:EUR_20890

21. ITP:D-Tagatose 6-phosphate 1-phosphotransferase, EC 2.7.1.11
   ITP + D-Tagatose 6-phosphate ⇌ H+ + IDP + D-Tagatose 1,6-biphosphate  (cytosol)
   Genes: ert:EUR_20890

22. UTP:D-Tagatose 6-phosphate 1-phosphotransferase, EC 2.7.1.11
   UTP + D-Tagatose 6-phosphate ⇌ UDP + H+ + D-Tagatose 1,6-biphosphate  (cytosol)
   Genes: ert:EUR_20890

Genes: ere:EUBREC_1385, fmg:HYN48_03960, ere:EUBREC_2033, lacs:H4075_15315, ere:EUBREC_2020, ere:EUBREC_2034, rto:RTO_02770, ere:EUBREC_0489, ere:EUBREC_3387, ere:EUBREC_1949, ere:EUBREC_3245, scv:A4G25_04595, cac:CA_C2965, lfm:LF20184_07480, cac:CA_C2964, ere:EUBREC_2314, ere:EUBREC_0327, ert:EUR_20890, ere:EUBREC_0891, cbe:Cbei_0735, ere:EUBREC_3678, ere:EUBREC_0500, gwc:GWCH70_0704, ere:EUBREC_0257, ere:EUBREC_0282, ere:EUBREC_2761, ere:EUBREC_1388, ere:EUBREC_1387, ppe:PEPE_0171